Lahtvee2016 - Automatically generated model for S. cerevisiae - osmo400_2 (BioModels MODEL1511100013): Pantothenate and CoA metabolism
Organism: Saccharomyces cerevisiae
12 reactions.

1. Dethiobiotin synthetase (BIO4_OLD), EC 6.3.3.3
   ATP + 7,8-diaminononanoate + CO2 ⇌ ADP + dethiobiotin + phosphate  (cytosol)

2. Biotin synthase (BIO2_OLD), EC 2.8.1.6
   ATP + dethiobiotin + 2 NAD(+) + H2S → AMP + biotin + 2 NADH + diphosphate  (cytosol)

3. 3-methyl-2-oxobutanoate hydroxymethyltransferase (ECM31_OLD), EC 2.1.2.11
   5,10-methylenetetrahydrofolate + (R)-3-methyl-2-oxobutanoate + H2O → tetrahydrofolate + 2-dehydropantoate  (cytosol)

4. 2-dehydropantoate 2-reductase (r0462), EC 1.1.1.169
   NADPH + 2-dehydropantoate → NADP(+) + (R)-pantoate  (cytosol)

5. Pantoate--beta-alanine ligase (r0466), EC 6.3.2.1
   ATP + beta-alanine + (R)-pantoate → AMP + (R)-pantothenate + diphosphate  (cytosol)

6. Pantothenate kinase (r0463)
   ATP + (R)-pantothenate → ADP + (R)-4'-phosphopantothenate  (cytosol)

7. Hypothetical enzyme (U85__OLD)
   3 malonyl-CoA → 2 CoA + pimeloyl-CoA + 2 CO2  (cytosol)

8. 8-amino-7-oxononanoate synthase (U86__OLD), EC 2.3.1.47
   pimeloyl-CoA + L-alanine ⇌ CoA + 8-amino-7-oxononanoate + CO2  (cytosol)

9. Aspartate alpha-decarboxylase (U98__OLD), EC 4.1.1.11
   L-aspartate → beta-alanine + CO2  (cytosol)

10. Phosphopantothenate-cysteine decarboxylase (r0469)
   N-((R)-4'-phosphopantothenoyl)-L-cysteine → CO2 + pantetheine 4'-phosphate  (cytosol)

11. Phospho-pantethiene adenylyltransferase (r0467)
   ATP + pantetheine 4'-phosphate → diphosphate + dephospho-CoA  (cytosol)

12. Dephosphocoa kinase (r0464)
   ATP + dephospho-CoA → ADP + CoA  (cytosol)